Sulfur metabolism in Saccharomyces cerevisiae S288C
Subsystem of Model Exported from COBRA Toolbox (hongzhonglu/yeast_GEM_multi_omics_analysis), a genome-scale metabolic model of Saccharomyces cerevisiae S288C. It holds 12 reactions and 11 genes.

reaction | equation | compartment | EC | gene rule | PMID
thiosulfate:cyanide sulfurtranserase | hydrogen cyanide + thiosulfate ⇌ 2 H+ + sulphite + thiocyanate | cytoplasm | - | TUM1 or RDL1 or RDL2 | -
hypotaurine:NAD+ oxidoreductase | H2O + NAD + hypotaurine → H+ + NADH + taurine | cytoplasm | - | - | -
FMNH2-dependent alkanesulfonate monooxygenase | FMNH2 + oxygen + 2-hydroxyethane-1-sulfonate → FMN + glycolaldehyde + 2 H+ + H2O + sulphite | cytoplasm | - | - | -
sulfite reductase (NADPH2) | 4 H+ + 3 NADPH + sulphite → 3 H2O + hydrogen sulfide + 3 NADP(+) | cytoplasm | - | MET10 and MET5 | -
Hydrogen sulfide oxidation | hydrogen sulfide + 2 oxygen → H+ + sulphate | cytoplasm | - | - | -
sulfate adenylyltransferase (ADP) | ADP + H+ + sulphate → 5'-adenylyl sulfate + phosphate | cytoplasm | - | APA1 | -
adenylyl-sulfate kinase | 5'-adenylyl sulfate + ATP → 3'-phospho-5'-adenylyl sulfate + ADP + H+ | cytoplasm | - | MET14 | -
phosphoadenylyl-sulfate reductase (thioredoxin) | 3'-phospho-5'-adenylyl sulfate + TRX1 → adenosine 3',5'-bismonophosphate + H+ + sulphite + TRX1 disulphide | cytoplasm | - | (TRX2 and MET16) or (TRX1 and MET16) | -
3',5'-bisphosphate nucleotidase | adenosine 3',5'-bismonophosphate + H2O → AMP + phosphate | cytoplasm | - | MET22 | -
3-mercaptopyruvate sulfurtransferase | TRX1 + 3-mercaptopyruvate ⇌ hydrogen sulfide + pyruvate + TRX1 disulphide | cytoplasm | - | TUM1 | -
trithionate thiosulfohydrolase | H2O + trithionate ⇌ sulphate + thiosulfate | cytoplasm | - | - | -
L-cysteine:2-oxoglutarate aminotransferase | 2-oxoglutarate + L-cysteine ⇌ L-glutamate + 3-mercaptopyruvate | cytoplasm | - | - | -